B3R18 (sirno/niche_expansion_data): Carbohydrates and related molecules
Organism: an organism or community that the file does not name
7 reactions and 5 genes.
The model file names no subsystems; reactions are grouped by the subsystem or pathway that their identifiers have in BiGG, VMH, KEGG or MetaCyc, so a group may be only a fragment of its pathway.

1. Aldehyde dehydrogenase  propanal  NAD
   H2O + NAD+ + Propanal -> 2 H+ + NADH + Propionate (n-C3:0)  (cytosol)
   Genes: SEED_fig_6666666_289155_peg_3330

2. Aldehyde dehydrogenase  aminoacetaldehyde  NAD
   H2O + NAD+ + Aminoacetaldehyde -> Glycine + H+ + NADH  (cytosol)
   Genes: SEED_fig_6666666_289155_peg_3330

3. Aldehyde dehydrogenase  hexanal  NAD, EC 1.2.1.3, 1.2.1.36, 1.2.1.48
   H2O + NAD+ + Hexanal -> 2 H+ + Hexanoate (n-C6:0) + NADH  (cytosol)
   Genes: SEED_fig_6666666_289155_peg_3330

4. Arabinose reductase, EC 1.1.1.2, 1.1.1.21
   L-Arabinose + H+ + NADPH <-> NADP+ + L Arabinitol  (cytosol)
   Genes: SEED_fig_6666666_289155_peg_863

5. Maltodextrin glucosidase  dextrin
   2 H2O + Dextrin -> 2 D-Glucose  (cytosol)
   Genes: SEED_fig_6666666_289155_peg_3653

6. B phosphoglucomutase, EC 5.4.2.6
   Beta D glucose 6 phosphate <-> Beta D Glucose 1 phosphate  (cytosol)
   Genes: SEED_fig_6666666_289155_peg_1406

7. Tartrate decarboxylase, EC 4.1.1.73
   H+ + L-tartrate -> CO2 + (R)-Glycerate  (cytosol)
   Genes: SEED_fig_6666666_289155_peg_1016